A KEGG organism pathway
Organism: Streptomyces sp. Go40/10 (Prokaryotes > Bacteria > Actinomycetota > Streptomyces)
Derived from the reference map by orthology, which does not show that the pathway is active here.
Only part of this genome's gene assignments is listed here.

## Reaction sequence 1 (genes listed for only part of it)
1. Pyruvate => (S)-2-Acetolactate. (S)-2-Acetolactate + CO2 <=> 2 Pyruvate (R00226, EC 2.2.1.6). Catalysed by acetolactate synthase I/II/III large subunit: KBP30_13390, KBP30_25660; acetolactate synthase I/III small subunit: ilvN (KBP30_13385).
2. (S)-2-Acetolactate <=> 3-Hydroxy-3-methyl-2-oxobutanoic acid (R05071, EC 1.1.1.86). Catalysed by ketol-acid reductoisomerase: ilvC (KBP30_13380).
3. 3-Hydroxy-3-methyl-2-oxobutanoic acid => (R)-2,3-Dihydroxy-3-methylbutanoate. (R)-2,3-Dihydroxy-3-methylbutanoate + NADP+ <=> 3-Hydroxy-3-methyl-2-oxobutanoic acid + NADPH + H+ (R04440, EC 1.1.1.86). Catalysed by ketol-acid reductoisomerase: ilvC.
Alternative to steps 2-3: (S)-2-Acetolactate => (R)-2,3-Dihydroxy-3-methylbutanoate. (R)-2,3-Dihydroxy-3-methylbutanoate + NADP+ <=> (S)-2-Acetolactate + NADPH + H+ (R04439, EC 1.1.1.86). Catalysed by ketol-acid reductoisomerase: ilvC.
4. (R)-2,3-Dihydroxy-3-methylbutanoate => 3-Methyl-2-oxobutanoic acid. (R)-2,3-Dihydroxy-3-methylbutanoate <=> 3-Methyl-2-oxobutanoic acid + H2O (R04441, EC 4.2.1.9). Catalysed by dihydroxy-acid dehydratase: ilvD (KBP30_18610).
5. 3-Methyl-2-oxobutanoic acid <=> L-Valine. Reaction R01214.
6. New starting compound: 2-Oxobutanoate => (S)-2-Aceto-2-hydroxybutanoate. Pyruvate + 2-Oxobutanoate <=> (S)-2-Aceto-2-hydroxybutanoate + CO2 (R08648, EC 2.2.1.6). Catalysed by acetolactate synthase I/II/III large subunit: KBP30_13390, KBP30_25660; acetolactate synthase I/III small subunit: ilvN.
7. (S)-2-Aceto-2-hydroxybutanoate <=> (R)-3-Hydroxy-3-methyl-2-oxopentanoate (R05069, EC 1.1.1.86). Catalysed by ketol-acid reductoisomerase: ilvC.
8. (R)-3-Hydroxy-3-methyl-2-oxopentanoate => (R)-2,3-Dihydroxy-3-methylpentanoate. (R)-2,3-Dihydroxy-3-methylpentanoate + NADP+ <=> (R)-3-Hydroxy-3-methyl-2-oxopentanoate + NADPH + H+ (R05068, EC 1.1.1.86). Catalysed by ketol-acid reductoisomerase: ilvC.
9. (R)-2,3-Dihydroxy-3-methylpentanoate => (S)-3-Methyl-2-oxopentanoic acid. (R)-2,3-Dihydroxy-3-methylpentanoate <=> (S)-3-Methyl-2-oxopentanoic acid + H2O (R05070, EC 4.2.1.9). Catalysed by dihydroxy-acid dehydratase: ilvD.
10. (S)-3-Methyl-2-oxopentanoic acid <=> L-Isoleucine. Reaction R02199.

## Reaction sequence 2
1. Oxaloacetate + Acetyl-CoA => Citrate. Citrate + CoA <=> Acetyl-CoA + H2O + Oxaloacetate (R00351, EC 2.3.3.1). Catalysed by citrate synthase: KBP30_11755, KBP30_23035, KBP30_25840.
2. Citrate => Isocitrate. Citrate <=> cis-Aconitate + H2O (R01325, EC 4.2.1.3). Catalysed by aconitate hydratase A / 2-methylisocitrate dehydratase: acnA (KBP30_11110). Then: Isocitrate <=> cis-Aconitate + H2O (R01900, EC 4.2.1.3). Catalysed by aconitate hydratase A / 2-methylisocitrate dehydratase: acnA. Alternatively: Citrate <=> Isocitrate (R01324, EC 4.2.1.3). Catalysed by aconitate hydratase A / 2-methylisocitrate dehydratase: acnA.
3. Isocitrate => 2-Oxoglutarate. Isocitrate + NADP+ <=> Oxalosuccinate + NADPH + H+ (R01899, EC 1.1.1.42). Catalysed by isocitrate dehydrogenase: KBP30_06960. Then: Oxalosuccinate <=> 2-Oxoglutarate + CO2 (R00268, EC 1.1.1.42). Catalysed by isocitrate dehydrogenase: KBP30_06960. Alternatively: Isocitrate + NADP+ <=> 2-Oxoglutarate + CO2 + NADPH + H+ (R00267, EC 1.1.1.42). Catalysed by isocitrate dehydrogenase: KBP30_06960.

## Reaction sequence 3
1. L-Glutamate => N-Acetyl-L-glutamate. Acetyl-CoA + L-Glutamate <=> CoA + N-Acetyl-L-glutamate (R00259, EC 2.3.1.1). Catalysed by N-acetylglutamate synthase: KBP30_15590.
2. N-Acetyl-L-glutamate => N-Acetyl-L-glutamate 5-phosphate. ATP + N-Acetyl-L-glutamate <=> ADP + N-Acetyl-L-glutamate 5-phosphate (R02649, EC 2.7.2.8). Catalysed by acetylglutamate kinase: argB (KBP30_32310).
3. N-Acetyl-L-glutamate 5-phosphate => N-Acetyl-L-glutamate 5-semialdehyde. N-Acetyl-L-glutamate 5-semialdehyde + Orthophosphate + NADP+ <=> N-Acetyl-L-glutamate 5-phosphate + NADPH + H+ (R03443, EC 1.2.1.38). Catalysed by N-acetyl-gamma-glutamyl-phosphate reductase: argC (KBP30_32300).
4. N-Acetyl-L-glutamate 5-semialdehyde => N-Acetylornithine. N-Acetylornithine + 2-Oxoglutarate <=> N-Acetyl-L-glutamate 5-semialdehyde + L-Glutamate (R02283, EC 2.6.1.11). Catalysed by acetylornithine/N-succinyldiaminopimelate aminotransferase: KBP30_32315.
5. N-Acetylornithine => L-Ornithine. N-Acetylornithine + H2O <=> Acetate + L-Ornithine (R00669, EC 3.5.1.16). Catalysed by acetylornithine deacetylase: argE (KBP30_09465).

## Reaction sequence 4 (genes listed for only part of it)
1. 3-Methyl-2-oxobutanoic acid + Acetyl-CoA => alpha-Isopropylmalate. alpha-Isopropylmalate + CoA <=> Acetyl-CoA + 3-Methyl-2-oxobutanoic acid + H2O (R01213, EC 2.3.3.13). Catalysed by 2-isopropylmalate synthase: cimA (KBP30_13280), leuA (KBP30_26950).
2. alpha-Isopropylmalate => (2R,3S)-3-Isopropylmalate. alpha-Isopropylmalate <=> 2-Isopropylmaleate + H2O (R03968, EC 4.2.1.33). Catalysed by 3-isopropylmalate/(R)-2-methylmalate dehydratase large subunit: leuC (KBP30_13100); 3-isopropylmalate/(R)-2-methylmalate dehydratase small subunit: leuD (KBP30_13095). Then: (2R,3S)-3-Isopropylmalate <=> 2-Isopropylmaleate + H2O (R04001, EC 4.2.1.33). Catalysed by 3-isopropylmalate/(R)-2-methylmalate dehydratase large subunit: leuC; 3-isopropylmalate/(R)-2-methylmalate dehydratase small subunit: leuD.
3. (2R,3S)-3-Isopropylmalate => 4-Methyl-2-oxopentanoate. Reaction R04426 then R01652.

## Further reactions
LysW-gamma-L-alpha-aminoadipyl 6-phosphate => LysW-gamma-L-alpha-aminoadipate 6-semialdehyde. LysW-gamma-L-alpha-aminoadipyl 6-phosphate + NADPH + H+ <=> LysW-gamma-L-alpha-aminoadipate 6-semialdehyde + NADP+ + Orthophosphate (R09777, EC 1.2.1.103). Catalysed by [amino group carrier protein]-6-phospho-L-2-aminoadipate/5-phospho-L-glutamate reductase: argC (KBP30_09685).
LysW-L-glutamyl 5-phosphate => LysW-L-glutamate 5-semialdehyde. LysW-L-glutamyl 5-phosphate + NADPH + H+ <=> LysW-L-glutamate 5-semialdehyde + NADP+ + Orthophosphate (R10931, EC 1.2.1.106). Catalysed by [amino group carrier protein]-6-phospho-L-2-aminoadipate/5-phospho-L-glutamate reductase: argC.
(R)-2-Methylmalate => 2-Methylmaleate. (R)-2-Methylmalate <=> 2-Methylmaleate + H2O (R03896, EC 4.2.1.35). Catalysed by 3-isopropylmalate/(R)-2-methylmalate dehydratase large subunit: leuC; 3-isopropylmalate/(R)-2-methylmalate dehydratase small subunit: leuD.
2-Methylmaleate => D-erythro-3-Methylmalate. 2-Methylmaleate + H2O <=> D-erythro-3-Methylmalate (R03898, EC 4.2.1.35). Catalysed by 3-isopropylmalate/(R)-2-methylmalate dehydratase large subunit: leuC; 3-isopropylmalate/(R)-2-methylmalate dehydratase small subunit: leuD.
L-Aspartate => 4-Phospho-L-aspartate. ATP + L-Aspartate <=> ADP + 4-Phospho-L-aspartate (R00480, EC 2.7.2.4). Catalysed by aspartate kinase: KBP30_22280.
4-Phospho-L-aspartate => L-Aspartate 4-semialdehyde. L-Aspartate 4-semialdehyde + Orthophosphate + NADP+ <=> 4-Phospho-L-aspartate + NADPH + H+ (R02291, EC 1.2.1.11). Catalysed by aspartate-semialdehyde dehydrogenase: KBP30_26315.
2-Oxoglutarate <=> L-Glutamate. L-Alanine + 2-Oxoglutarate <=> Pyruvate + L-Glutamate (R00258, EC 2.6.1.2). Catalysed by alanine-synthesizing transaminase: KBP30_10095, KBP30_16185.
Links 2-Oxoglutarate + L-Phenylalanine and L-Glutamate + Phenylpyruvate. L-Phenylalanine + 2-Oxoglutarate <=> Phenylpyruvate + L-Glutamate (R00694, EC 2.6.1.1). Catalysed by aspartate aminotransferase: KBP30_09645, KBP30_17615.
Links 2-Oxoglutarate + L-Tyrosine and L-Glutamate + 3-(4-Hydroxyphenyl)pyruvate. L-Tyrosine + 2-Oxoglutarate <=> 3-(4-Hydroxyphenyl)pyruvate + L-Glutamate (R00734, EC 2.6.1.1). Catalysed by aspartate aminotransferase: KBP30_09645, KBP30_17615.
2-Oxoglutarate => Succinyl-CoA. 2 Reduced ferredoxin + Succinyl-CoA + CO2 + 2 H+ <=> 2 Oxidized ferredoxin + 2-Oxoglutarate + CoA (R01197, EC 1.2.7.11, 1.2.7.3). Catalysed by 2-oxoglutarate/2-oxoacid ferredoxin oxidoreductase subunit alpha: KBP30_17805; 2-oxoglutarate/2-oxoacid ferredoxin oxidoreductase subunit beta: KBP30_17810.
2-Oxoglutarate => Succinyl-CoA. 2-Oxoglutarate + CoA + NAD+ <=> Succinyl-CoA + CO2 + NADH + H+ (R08549, EC 1.2.1.105). Catalysed by dihydrolipoyl dehydrogenase: lpdA (KBP30_10710), lpdA (KBP30_28825); multifunctional 2-oxoglutarate metabolism enzyme: KBP30_14840.
2-Oxoadipate => Glutaryl-CoA. 2-Oxoadipate + CoA + NAD+ <=> Glutaryl-CoA + CO2 + NADH + H+ (R01933, EC 1.2.1.-). Catalysed by dihydrolipoyl dehydrogenase: lpdA.
Pyruvate => Acetyl-CoA. Pyruvate + CoA + NAD+ <=> Acetyl-CoA + CO2 + NADH + H+ (R00209, EC 1.2.1.104). Catalysed by pyruvate dehydrogenase E1 component: aceE (KBP30_27610), aceE (KBP30_28810); dihydrolipoyl dehydrogenase: lpdA; pyruvate dehydrogenase E2 component (dihydrolipoyllysine-residue acetyltransferase): sucB (KBP30_28820).
Pyruvate => Acetyl-CoA. 2 Reduced ferredoxin + Acetyl-CoA + CO2 + 2 H+ <=> 2 Oxidized ferredoxin + Pyruvate + CoA (R01196, EC 1.2.7.11). Catalysed by 2-oxoglutarate/2-oxoacid ferredoxin oxidoreductase subunit alpha: KBP30_17805; 2-oxoglutarate/2-oxoacid ferredoxin oxidoreductase subunit beta: KBP30_17810.
3-Methyl-2-oxobutanoic acid => 2-Methylpropanoyl-CoA. 3-Methyl-2-oxobutanoic acid + CoA + NAD+ <=> 2-Methylpropanoyl-CoA + CO2 + NADH + H+ (R01210, EC 1.2.1.25). Catalysed by 2-oxoisovalerate dehydrogenase E1 component subunit alpha: pdhA (KBP30_21415), pdhA (KBP30_21475); 2-oxoisovalerate dehydrogenase E1 component subunit beta: KBP30_21420, KBP30_21480; dihydrolipoyl dehydrogenase: lpdA; 2-oxoisovalerate dehydrogenase E2 component (dihydrolipoyl transacylase): KBP30_21425, KBP30_21485.
(S)-3-Methyl-2-oxopentanoic acid => (S)-2-Methylbutanoyl-CoA. (S)-3-Methyl-2-oxopentanoic acid + CoA + NAD+ <=> (S)-2-Methylbutanoyl-CoA + CO2 + NADH + H+ (R03171, EC 1.2.1.25). Catalysed by 2-oxoisovalerate dehydrogenase E1 component subunit alpha: pdhA; 2-oxoisovalerate dehydrogenase E1 component subunit beta: KBP30_21420, KBP30_21480; dihydrolipoyl dehydrogenase: lpdA; 2-oxoisovalerate dehydrogenase E2 component (dihydrolipoyl transacylase): KBP30_21425, KBP30_21485.
Oxaloacetate <=> L-Aspartate. L-Aspartate + 2-Oxoglutarate <=> Oxaloacetate + L-Glutamate (R00355, EC 2.6.1.1). Catalysed by aspartate aminotransferase: KBP30_09645, KBP30_17615.
alpha-Isopropylmalate => (2R,3S)-3-Isopropylmalate. (2R,3S)-3-Isopropylmalate <=> alpha-Isopropylmalate (R10170, EC 4.2.1.33). Catalysed by 3-isopropylmalate/(R)-2-methylmalate dehydratase large subunit: leuC; 3-isopropylmalate/(R)-2-methylmalate dehydratase small subunit: leuD.
4-Methyl-2-oxopentanoate => 3-Methylbutanoyl-CoA. 4-Methyl-2-oxopentanoate + CoA + NAD+ <=> 3-Methylbutanoyl-CoA + CO2 + NADH + H+ (R01651, EC 1.2.1.25). Catalysed by 2-oxoisovalerate dehydrogenase E1 component subunit alpha: pdhA; 2-oxoisovalerate dehydrogenase E1 component subunit beta: KBP30_21420, KBP30_21480; dihydrolipoyl dehydrogenase: lpdA; 2-oxoisovalerate dehydrogenase E2 component (dihydrolipoyl transacylase): KBP30_21425, KBP30_21485.
2-(2'-Methylthio)ethylmalic acid <=> 3-(2'-Methylthio)ethylmalic acid (R08620, EC 4.2.1.170). Catalysed by 3-isopropylmalate/(R)-2-methylmalate dehydratase large subunit: leuC.
2-(3'-Methylthio)propylmalic acid <=> 3-(3'-Methylthio)propylmalic acid (R08624, EC 4.2.1.170). Catalysed by 3-isopropylmalate/(R)-2-methylmalate dehydratase large subunit: leuC.
2-(4'-Methylthio)butylmalic acid <=> 3-(4'-Methylthio)butylmalic acid (R08628, EC 4.2.1.170). Catalysed by 3-isopropylmalate/(R)-2-methylmalate dehydratase large subunit: leuC.
2-(5'-Methylthio)pentylmalic acid <=> 3-(5'-Methylthio)pentylmalic acid (R08634, EC 4.2.1.170). Catalysed by 3-isopropylmalate/(R)-2-methylmalate dehydratase large subunit: leuC.
2-(6'-Methylthio)hexylmalic acid <=> 3-(6'-Methylthio)hexylmalic acid (R08641, EC 4.2.1.170). Catalysed by 3-isopropylmalate/(R)-2-methylmalate dehydratase large subunit: leuC.
2-(7'-Methylthio)heptylmalic acid <=> 3-(7'-Methylthio)heptylmalic acid (R08645, EC 4.2.1.170). Catalysed by 3-isopropylmalate/(R)-2-methylmalate dehydratase large subunit: leuC.

This pathway is 2-Oxocarboxylic acid metabolism - Streptomyces sp. Go40/10.
KEGG pathway stgo01210
Class: Pathway map

2-Oxocarboxylic acids, also called 2-oxo acids and alpha-keto acids, are the most elementary set of metabolites that includes pyruvate (2-oxopropanoate), 2-oxobutanoate, oxaloacetate (2-oxosuccinate) and 2-oxoglutarate. This diagram illustrates the architecture of chain extension and modification reaction modules for 2-oxocarboxylic acids. The chain extension module RM001 is a tricarboxylic pathway where acetyl-CoA derived carbon is used to extend the chain length by one. The chain modification modules RM002 (including RM032) and RM033, together with a reductive amination step (RC00006 or RC00036), generate basic and branched-chain amino acids, respectively. The modification module RM030 is used in the biosynthesis of glucosinolates, a class of plant secondary metabolites, for conversion to oxime followed by addition of thio-glucose moiety. Furthermore, the chain extension from 2-oxoadipate to 2-oxosuberate is followed by coenzyme B biosynthesis in methonogenic archaea.

## Modules complete in this genome
Valine/isoleucine biosynthesis, pyruvate => valine / 2-oxobutanoate => isoleucine (M00019)
Ornithine biosynthesis, glutamate => ornithine (M00028)
Ectoine biosynthesis, aspartate => ectoine (M00033)
Citrate cycle, first carbon oxidation, oxaloacetate => 2-oxoglutarate (M00010)
Citrate cycle, second carbon oxidation, 2-oxoglutarate => oxaloacetate (M00011)
Leucine biosynthesis, 2-oxoisovalerate => 2-oxoisocaproate (M00432)
Pyruvate oxidation, pyruvate => acetyl-CoA (M00307)
